CAG-269_sp944387495 (ParkinsonLab/Chicken_microbiome): pyruvate fermentation to ethanol I
Organism: an organism or community that the file does not name
5 reactions and 2 genes.

- CoA + Pyruvate → Acetyl-CoA + Formate in the cytosol. Acetyl-CoA:formate C-acetyltransferase (EC 2.3.1.54), encoded by k141_451_1978_3771. KEGG R00212; MetaNetX MNXR102514.
- CoA + NAD + Acetaldehyde ⇌ H+ + Acetyl-CoA + NADH in the cytosol. acetaldehyde:NAD+ oxidoreductase (CoA-acetylating) (EC 1.2.1.10), encoded by k141_96_3746_1176. KEGG R00228; MetaNetX MNXR95210.
- CoA + NAD + Butanal ⇌ H+ + NADH + Butyryl-CoA in the cytosol. butanal:NAD+ oxidoreductase (CoA-acylating) (EC 1.2.1.57), encoded by k141_96_3746_1176. KEGG R01172; MetaNetX MNXR96320.
- H+ + NADH + Propanal ⇌ NAD + Optal in the cytosol. Propane-1,3-diol:NAD+ 1-oxidoreductase (EC 1.1.1.202), encoded by k141_96_3746_1176. KEGG R02377; MetaNetX MNXR95727.
- CoA + 2-Oxobutyrate → Formate + Propionyl-CoA in the cytosol. propanoyl-CoA:formate C-propanoyltransferase (EC 2.3.1.54), encoded by k141_451_1978_3771. KEGG R06987; MetaNetX MNXR102135.

Genes: k141_451_1978_3771, k141_96_3746_1176